One subsystem of 243273.25 (emmamglass/ProbioticsAndWomensHealth), a genome-scale metabolic model of Mycoplasmoides genitalium G37: 4 reactions and 3 genes.
The model file names no subsystems; reactions are grouped by the subsystem or pathway that their identifiers have in BiGG, VMH, KEGG or MetaCyc, so a group may be only a fragment of its pathway.
The model names genes by KEGG entries, such as mdv:C5Q96_00430. These are probably homologs, not this organism's own genes.

1. 2-keto-4-methylthiobutyrate transamination, EC 2.6.1.5, 2.6.1.57
   4-methylthio 2-oxobutyrate + L-Glutamate ⇌ L-Methionine + 2-Oxoglutarate  (cytosol)
   Genes: mdv:C5Q96_00430

2. Methionine Adenosyltransferase, EC 2.5.1.6
   H2O + ATP + L-Methionine → S-Adenosyl-L-methionine + Phosphate + PPi + H+  (cytosol)
   Genes: mge:MG_047

3. 5-Methyltetrahydrofolate:L-homocysteine S-methyltransferase, EC 2.1.1.13
   5-Methyltetrahydrofolate + Homocysteine ⇌ L-Methionine + Tetrahydrofolate  (cytosol)

4. 3-Mercaptolactate:NAD+ oxidoreductase, EC 1.1.1.27
   3-Mercaptolactate + NAD ⇌ Mercaptopyruvate + NADH + H+  (cytosol)
   Genes: mge:MG_460

Genes: mdv:C5Q96_00430, mge:MG_047, mge:MG_460

Subsystem: Cysteine and methionine metabolism